Transport, extracellular in Pantoea sp. PSNIH2
Subsystem of KBase model GCF_000784965.1, a genome-scale metabolic model of Pantoea sp. PSNIH2. It holds 5 reactions and 5 genes.
The model file names no subsystems; reactions are grouped by the subsystem or pathway that their identifiers have in BiGG, VMH, KEGG or MetaCyc, so a group may be only a fragment of its pathway.

1. Na+/Proline-L symporter
   L-Proline [extracellular space] + Na+ [extracellular space] ⇌ L-Proline [cytosol] + Na+ [cytosol]
   Genes: PSNIH2_RS06000

2. calcium transport in/out via proton antiporter, EC 2.A.19.-.-
   Ca2+ [cytosol] + H+ [extracellular space] ⇌ Ca2+ [extracellular space] + H+ [cytosol]
   Genes: PSNIH2_RS09165

3. L-lactate reversible transport via proton symport
   H+ [extracellular space] + L-Lactate [extracellular space] ⇌ H+ [cytosol] + L-Lactate [cytosol]
   Genes: PSNIH2_RS17735

4. L-lysine reversible transport via proton symport
   L-Lysine [extracellular space] + H+ [extracellular space] ⇌ L-Lysine [cytosol] + H+ [cytosol]
   Genes: PSNIH2_RS04700

5. phosphate transport in/out via three Na+ symporter, EC 2.A.58.-.-
   Phosphate [extracellular space] + 3 Na+ [extracellular space] ⇌ Phosphate [cytosol] + 3 Na+ [cytosol]
   Genes: PSNIH2_RS19565

Genes: PSNIH2_RS06000, PSNIH2_RS09165, PSNIH2_RS17735, PSNIH2_RS04700, PSNIH2_RS19565